A KEGG organism pathway
Organism: Bacillus sp. JS (Prokaryotes > Bacteria > Bacilli > Bacillus)
Derived from the reference map by orthology, which does not show that the pathway is active here.

Reaction sequence 1
1) Acetyl-[acyl-carrier protein] + Malonyl-[acyl-carrier protein] => Acetoacetyl-[acp]. Acetyl-[acyl-carrier protein] + Malonyl-[acyl-carrier protein] <=> Acetoacetyl-[acp] + CO2 + Acyl-carrier protein (R04355, EC 2.3.1.179). Catalysed by 3-oxoacyl-[acyl-carrier-protein] synthase II: MY9_1235.
2) Acetoacetyl-[acp] => (3R)-3-Hydroxybutanoyl-[acyl-carrier protein]. (3R)-3-Hydroxybutanoyl-[acyl-carrier protein] + NADP+ <=> Acetoacetyl-[acp] + NADPH + H+ (R04533, EC 1.1.1.100). Catalysed by 3-oxoacyl-[acyl-carrier protein] reductase: MY9_1737, MY9_1834, MY9_2663, MY9_2940, MY9_3330, MY9_3407.
3) (3R)-3-Hydroxybutanoyl-[acyl-carrier protein] => But-2-enoyl-[acyl-carrier protein]. (3R)-3-Hydroxybutanoyl-[acyl-carrier protein] <=> But-2-enoyl-[acyl-carrier protein] + H2O (R04428, EC 4.2.1.59). Catalysed by 3-hydroxyacyl-[acyl-carrier-protein] dehydratase: MY9_3705.
4) But-2-enoyl-[acyl-carrier protein] => Butyryl-[acp]. Butyryl-[acp] + NAD+ <=> But-2-enoyl-[acyl-carrier protein] + NADH + H+ (R04429, EC 1.3.1.9). Catalysed by enoyl-[acyl-carrier protein] reductase I: MY9_1277. Alternatively: Butyryl-[acp] + NADP+ <=> But-2-enoyl-[acyl-carrier protein] + NADPH + H+ (R04430, EC 1.3.1.10, 1.3.1.104). Catalysed by enoyl-[acyl-carrier protein] reductase I: MY9_1277; enoyl-[acyl-carrier protein] reductase III: MY9_0954.
5) Butyryl-[acp] + Malonyl-[acyl-carrier protein] => 3-Oxohexanoyl-[acp]. Butyryl-[acp] + Malonyl-[acyl-carrier protein] <=> 3-Oxohexanoyl-[acp] + CO2 + Acyl-carrier protein (R04952, EC 2.3.1.179). Catalysed by 3-oxoacyl-[acyl-carrier-protein] synthase II: MY9_1235.
6) 3-Oxohexanoyl-[acp] => (3R)-3-Hydroxyhexanoyl-[acyl-carrier protein]. (3R)-3-Hydroxyhexanoyl-[acyl-carrier protein] + NADP+ <=> 3-Oxohexanoyl-[acp] + NADPH + H+ (R04953, EC 1.1.1.100). Catalysed by 3-oxoacyl-[acyl-carrier protein] reductase: MY9_1737, MY9_1834, MY9_2663, MY9_2940, MY9_3330, MY9_3407.
7) (3R)-3-Hydroxyhexanoyl-[acyl-carrier protein] => trans-Hex-2-enoyl-[acp]. (3R)-3-Hydroxyhexanoyl-[acyl-carrier protein] <=> trans-Hex-2-enoyl-[acp] + H2O (R04954, EC 4.2.1.59). Catalysed by 3-hydroxyacyl-[acyl-carrier-protein] dehydratase: MY9_3705.
8) trans-Hex-2-enoyl-[acp] => Hexanoyl-[acp]. Hexanoyl-[acp] + NAD+ <=> trans-Hex-2-enoyl-[acp] + NADH + H+ (R04955, EC 1.3.1.9). Catalysed by enoyl-[acyl-carrier protein] reductase I: MY9_1277. Alternatively: Hexanoyl-[acp] + NADP+ <=> trans-Hex-2-enoyl-[acp] + NADPH + H+ (R04956, EC 1.3.1.10, 1.3.1.104). Catalysed by enoyl-[acyl-carrier protein] reductase I: MY9_1277; enoyl-[acyl-carrier protein] reductase III: MY9_0954.
9) Hexanoyl-[acp] + Malonyl-[acyl-carrier protein] => 3-Oxooctanoyl-[acp]. Hexanoyl-[acp] + Malonyl-[acyl-carrier protein] <=> 3-Oxooctanoyl-[acp] + CO2 + Acyl-carrier protein (R04957, EC 2.3.1.179). Catalysed by 3-oxoacyl-[acyl-carrier-protein] synthase II: MY9_1235.
10) 3-Oxooctanoyl-[acp] => (3R)-3-Hydroxyoctanoyl-[acyl-carrier protein]. (3R)-3-Hydroxyoctanoyl-[acyl-carrier protein] + NADP+ <=> 3-Oxooctanoyl-[acp] + NADPH + H+ (R04536, EC 1.1.1.100). Catalysed by 3-oxoacyl-[acyl-carrier protein] reductase: MY9_1737, MY9_1834, MY9_2663, MY9_2940, MY9_3330, MY9_3407.
11) (3R)-3-Hydroxyoctanoyl-[acyl-carrier protein] => trans-Oct-2-enoyl-[acp]. (3R)-3-Hydroxyoctanoyl-[acyl-carrier protein] <=> trans-Oct-2-enoyl-[acp] + H2O (R04537, EC 4.2.1.59). Catalysed by 3-hydroxyacyl-[acyl-carrier-protein] dehydratase: MY9_3705.
12) trans-Oct-2-enoyl-[acp] => Octanoyl-[acp]. Octanoyl-[acp] + NAD+ <=> trans-Oct-2-enoyl-[acp] + NADH + H+ (R04958, EC 1.3.1.9). Catalysed by enoyl-[acyl-carrier protein] reductase I: MY9_1277. Alternatively: Octanoyl-[acp] + NADP+ <=> trans-Oct-2-enoyl-[acp] + NADPH + H+ (R04959, EC 1.3.1.10, 1.3.1.104). Catalysed by enoyl-[acyl-carrier protein] reductase I: MY9_1277; enoyl-[acyl-carrier protein] reductase III: MY9_0954.
13) Octanoyl-[acp] + Malonyl-[acyl-carrier protein] => 3-Oxodecanoyl-[acp]. Octanoyl-[acp] + Malonyl-[acyl-carrier protein] <=> 3-Oxodecanoyl-[acp] + CO2 + Acyl-carrier protein (R04960, EC 2.3.1.179). Catalysed by 3-oxoacyl-[acyl-carrier-protein] synthase II: MY9_1235.
14) 3-Oxodecanoyl-[acp] => (3R)-3-Hydroxydecanoyl-[acyl-carrier protein]. (3R)-3-Hydroxydecanoyl-[acyl-carrier protein] + NADP+ <=> 3-Oxodecanoyl-[acp] + NADPH (R04534, EC 1.1.1.100). Catalysed by 3-oxoacyl-[acyl-carrier protein] reductase: MY9_1737, MY9_1834, MY9_2663, MY9_2940, MY9_3330, MY9_3407.
15) (3R)-3-Hydroxydecanoyl-[acyl-carrier protein] => trans-Dec-2-enoyl-[acp]. (3R)-3-Hydroxydecanoyl-[acyl-carrier protein] <=> trans-Dec-2-enoyl-[acp] + H2O (R04535, EC 4.2.1.59). Catalysed by 3-hydroxyacyl-[acyl-carrier-protein] dehydratase: MY9_3705.
16) trans-Dec-2-enoyl-[acp] => Decanoyl-[acp]. Decanoyl-[acp] + NAD+ <=> trans-Dec-2-enoyl-[acp] + NADH + H+ (R04961, EC 1.3.1.9). Catalysed by enoyl-[acyl-carrier protein] reductase I: MY9_1277. Alternatively: Decanoyl-[acp] + NADP+ <=> trans-Dec-2-enoyl-[acp] + NADPH + H+ (R04962, EC 1.3.1.10, 1.3.1.104). Catalysed by enoyl-[acyl-carrier protein] reductase I: MY9_1277; enoyl-[acyl-carrier protein] reductase III: MY9_0954.
17) Decanoyl-[acp] + Malonyl-[acyl-carrier protein] => 3-Oxododecanoyl-[acp]. Decanoyl-[acp] + Malonyl-[acyl-carrier protein] <=> 3-Oxododecanoyl-[acp] + CO2 + Acyl-carrier protein (R04963, EC 2.3.1.179). Catalysed by 3-oxoacyl-[acyl-carrier-protein] synthase II: MY9_1235.
18) 3-Oxododecanoyl-[acp] => (3R)-3-Hydroxydodecanoyl-[acyl-carrier protein]. (3R)-3-Hydroxydodecanoyl-[acyl-carrier protein] + NADP+ <=> 3-Oxododecanoyl-[acp] + NADPH + H+ (R04964, EC 1.1.1.100). Catalysed by 3-oxoacyl-[acyl-carrier protein] reductase: MY9_1737, MY9_1834, MY9_2663, MY9_2940, MY9_3330, MY9_3407.
19) (3R)-3-Hydroxydodecanoyl-[acyl-carrier protein] => trans-Dodec-2-enoyl-[acp]. (3R)-3-Hydroxydodecanoyl-[acyl-carrier protein] <=> trans-Dodec-2-enoyl-[acp] + H2O (R04965, EC 4.2.1.59). Catalysed by 3-hydroxyacyl-[acyl-carrier-protein] dehydratase: MY9_3705.
20) trans-Dodec-2-enoyl-[acp] => Dodecanoyl-[acyl-carrier protein]. Dodecanoyl-[acyl-carrier protein] + NAD+ <=> trans-Dodec-2-enoyl-[acp] + NADH + H+ (R04724, EC 1.3.1.9). Catalysed by enoyl-[acyl-carrier protein] reductase I: MY9_1277. Alternatively: Dodecanoyl-[acyl-carrier protein] + NADP+ <=> trans-Dodec-2-enoyl-[acp] + NADPH + H+ (R04725, EC 1.3.1.10, 1.3.1.104). Catalysed by enoyl-[acyl-carrier protein] reductase I: MY9_1277; enoyl-[acyl-carrier protein] reductase III: MY9_0954.
21) Dodecanoyl-[acyl-carrier protein] + Malonyl-[acyl-carrier protein] => 3-Oxotetradecanoyl-[acp]. Dodecanoyl-[acyl-carrier protein] + Malonyl-[acyl-carrier protein] <=> 3-Oxotetradecanoyl-[acp] + CO2 + Acyl-carrier protein (R04726, EC 2.3.1.179). Catalysed by 3-oxoacyl-[acyl-carrier-protein] synthase II: MY9_1235.
22) 3-Oxotetradecanoyl-[acp] => (3R)-3-Hydroxytetradecanoyl-[acyl-carrier protein]. (3R)-3-Hydroxytetradecanoyl-[acyl-carrier protein] + NADP+ <=> 3-Oxotetradecanoyl-[acp] + NADPH + H+ (R04566, EC 1.1.1.100). Catalysed by 3-oxoacyl-[acyl-carrier protein] reductase: MY9_1737, MY9_1834, MY9_2663, MY9_2940, MY9_3330, MY9_3407.
23) (3R)-3-Hydroxytetradecanoyl-[acyl-carrier protein] => trans-Tetradec-2-enoyl-[acp]. (3R)-3-Hydroxytetradecanoyl-[acyl-carrier protein] <=> trans-Tetradec-2-enoyl-[acp] + H2O (R04568, EC 4.2.1.59). Catalysed by 3-hydroxyacyl-[acyl-carrier-protein] dehydratase: MY9_3705.
24) trans-Tetradec-2-enoyl-[acp] => Tetradecanoyl-[acp]. Tetradecanoyl-[acp] + NAD+ <=> trans-Tetradec-2-enoyl-[acp] + NADH + H+ (R04966, EC 1.3.1.9). Catalysed by enoyl-[acyl-carrier protein] reductase I: MY9_1277. Alternatively: Tetradecanoyl-[acp] + NADP+ <=> trans-Tetradec-2-enoyl-[acp] + NADPH + H+ (R04967, EC 1.3.1.10, 1.3.1.104). Catalysed by enoyl-[acyl-carrier protein] reductase I: MY9_1277; enoyl-[acyl-carrier protein] reductase III: MY9_0954.
25) Tetradecanoyl-[acp] + Malonyl-[acyl-carrier protein] => 3-Oxohexadecanoyl-[acp]. Tetradecanoyl-[acp] + Malonyl-[acyl-carrier protein] <=> 3-Oxohexadecanoyl-[acp] + CO2 + Acyl-carrier protein (R04968, EC 2.3.1.179). Catalysed by 3-oxoacyl-[acyl-carrier-protein] synthase II: MY9_1235.
26) 3-Oxohexadecanoyl-[acp] => (3R)-3-Hydroxypalmitoyl-[acyl-carrier protein]. (3R)-3-Hydroxypalmitoyl-[acyl-carrier protein] + NADP+ <=> 3-Oxohexadecanoyl-[acp] + NADPH + H+ (R04543, EC 1.1.1.100). Catalysed by 3-oxoacyl-[acyl-carrier protein] reductase: MY9_1737, MY9_1834, MY9_2663, MY9_2940, MY9_3330, MY9_3407.
27) (3R)-3-Hydroxypalmitoyl-[acyl-carrier protein] => trans-Hexadec-2-enoyl-[acp]. (3R)-3-Hydroxypalmitoyl-[acyl-carrier protein] <=> trans-Hexadec-2-enoyl-[acp] + H2O (R04544, EC 4.2.1.59). Catalysed by 3-hydroxyacyl-[acyl-carrier-protein] dehydratase: MY9_3705.
28) trans-Hexadec-2-enoyl-[acp] => Hexadecanoyl-[acp]. Hexadecanoyl-[acp] + NAD+ <=> trans-Hexadec-2-enoyl-[acp] + NADH + H+ (R04969, EC 1.3.1.9). Catalysed by enoyl-[acyl-carrier protein] reductase I: MY9_1277. Alternatively: Hexadecanoyl-[acp] + NADP+ <=> trans-Hexadec-2-enoyl-[acp] + NADPH + H+ (R04970, EC 1.3.1.10, 1.3.1.104). Catalysed by enoyl-[acyl-carrier protein] reductase I: MY9_1277; enoyl-[acyl-carrier protein] reductase III: MY9_0954.

Reaction sequence 2 (genes listed for only part of it)
1) Acetyl-CoA => Malonyl-CoA. ATP + Acetyl-CoA + HCO3- <=> ADP + Orthophosphate + Malonyl-CoA (R00742, EC 6.4.1.2). Catalysed by acetyl-CoA carboxylase, biotin carboxylase subunit: MY9_1992, MY9_2456; acetyl-CoA carboxylase carboxyl transferase subunit alpha: MY9_2914; acetyl-CoA carboxylase carboxyl transferase subunit beta: MY9_2915; acetyl-CoA carboxylase biotin carboxyl carrier protein: MY9_1991, MY9_2457.
2) Malonyl-CoA => Malonyl-[acyl-carrier protein]. Malonyl-CoA + Acyl-carrier protein <=> CoA + Malonyl-[acyl-carrier protein] (R01626, EC 2.3.1.39). Catalysed by [acyl-carrier-protein] S-malonyltransferase: MY9_1736.
3) From the substrate of step 1: Acetyl-CoA => Acetyl-[acyl-carrier protein]. Reaction R01624. No gene is listed for this step.
4) Acetyl-[acyl-carrier protein] + Malonyl-[acyl-carrier protein] => Acetoacetyl-[acp]. Reaction R04355 (MY9_1235), as in step 1 of reaction sequence 1.
  Alternative to steps 3-4: Acetyl-CoA + Malonyl-[acyl-carrier protein] => Acetoacetyl-[acp]. Acetyl-CoA + Malonyl-[acyl-carrier protein] <=> Acetoacetyl-[acp] + CoA + CO2 (R10707, EC 2.3.1.180). Catalysed by 3-oxoacyl-[acyl-carrier-protein] synthase III: MY9_1118, MY9_1234.

Reaction sequence 3 (genes listed for only part of it)
1) Palmitoyl-CoA => trans-Hexadec-2-enoyl-CoA. Reaction R01279. No gene is listed for this step.
2) trans-Hexadec-2-enoyl-CoA <=> (S)-3-Hydroxyhexadecanoyl-CoA. (S)-3-Hydroxyhexadecanoyl-CoA <=> trans-Hexadec-2-enoyl-CoA + H2O (R04738, EC 4.2.1.17). Catalysed by enoyl-CoA hydratase: MY9_2844.
3) (S)-3-Hydroxyhexadecanoyl-CoA <=> 3-Oxopalmitoyl-CoA. (S)-3-Hydroxyhexadecanoyl-CoA + NAD+ <=> 3-Oxopalmitoyl-CoA + NADH + H+ (R04737, EC 1.1.1.35). Catalysed by 3-hydroxyacyl-CoA dehydrogenase: MY9_3322.
4) 3-Oxopalmitoyl-CoA <=> Tetradecanoyl-CoA + Acetyl-CoA. Tetradecanoyl-CoA + Acetyl-CoA <=> CoA + 3-Oxopalmitoyl-CoA (R03991, EC 2.3.1.16). Catalysed by acetyl-CoA acyltransferase: MY9_3321.
5) Tetradecanoyl-CoA => trans-Tetradec-2-enoyl-CoA. Reaction R03990. No gene is listed for this step.
6) trans-Tetradec-2-enoyl-CoA <=> (S)-3-Hydroxytetradecanoyl-CoA. (S)-3-Hydroxytetradecanoyl-CoA <=> trans-Tetradec-2-enoyl-CoA + H2O (R04740, EC 4.2.1.17). Catalysed by enoyl-CoA hydratase: MY9_2844.
7) (S)-3-Hydroxytetradecanoyl-CoA <=> 3-Oxotetradecanoyl-CoA. (S)-3-Hydroxytetradecanoyl-CoA + NAD+ <=> 3-Oxotetradecanoyl-CoA + NADH (R04739, EC 1.1.1.35). Catalysed by 3-hydroxyacyl-CoA dehydrogenase: MY9_3322.
8) 3-Oxotetradecanoyl-CoA <=> Lauroyl-CoA + Acetyl-CoA. Lauroyl-CoA + Acetyl-CoA <=> CoA + 3-Oxotetradecanoyl-CoA (R03858, EC 2.3.1.16). Catalysed by acetyl-CoA acyltransferase: MY9_3321.
9) Lauroyl-CoA => 2-trans-Dodecenoyl-CoA. Reaction R03857. No gene is listed for this step.
10) 2-trans-Dodecenoyl-CoA <=> (S)-3-Hydroxydodecanoyl-CoA. (S)-3-Hydroxydodecanoyl-CoA <=> 2-trans-Dodecenoyl-CoA + H2O (R04170, EC 4.2.1.17). Catalysed by enoyl-CoA hydratase: MY9_2844.
11) (S)-3-Hydroxydodecanoyl-CoA <=> 3-Oxododecanoyl-CoA. (S)-3-Hydroxydodecanoyl-CoA + NAD+ <=> 3-Oxododecanoyl-CoA + NADH + H+ (R04741, EC 1.1.1.35). Catalysed by 3-hydroxyacyl-CoA dehydrogenase: MY9_3322.
12) 3-Oxododecanoyl-CoA <=> Decanoyl-CoA + Acetyl-CoA. Decanoyl-CoA + Acetyl-CoA <=> CoA + 3-Oxododecanoyl-CoA (R04742, EC 2.3.1.16). Catalysed by acetyl-CoA acyltransferase: MY9_3321.
13) Decanoyl-CoA => trans-Dec-2-enoyl-CoA. Reaction R04754. No gene is listed for this step.
14) trans-Dec-2-enoyl-CoA <=> (S)-Hydroxydecanoyl-CoA. (S)-Hydroxydecanoyl-CoA <=> trans-Dec-2-enoyl-CoA + H2O (R04744, EC 4.2.1.17). Catalysed by enoyl-CoA hydratase: MY9_2844.
15) (S)-Hydroxydecanoyl-CoA <=> 3-Oxodecanoyl-CoA. (S)-Hydroxydecanoyl-CoA + NAD+ <=> 3-Oxodecanoyl-CoA + NADH + H+ (R04743, EC 1.1.1.35). Catalysed by 3-hydroxyacyl-CoA dehydrogenase: MY9_3322.
16) 3-Oxodecanoyl-CoA <=> Octanoyl-CoA + Acetyl-CoA. Octanoyl-CoA + Acetyl-CoA <=> CoA + 3-Oxodecanoyl-CoA (R03778, EC 2.3.1.16). Catalysed by acetyl-CoA acyltransferase: MY9_3321.
17) Octanoyl-CoA => trans-Oct-2-enoyl-CoA. Reaction R03777. No gene is listed for this step.
18) trans-Oct-2-enoyl-CoA <=> (S)-3-Hydroxyoctanoyl-CoA. (S)-3-Hydroxyoctanoyl-CoA <=> trans-Oct-2-enoyl-CoA + H2O (R04746, EC 4.2.1.17). Catalysed by enoyl-CoA hydratase: MY9_2844.
19) (S)-3-Hydroxyoctanoyl-CoA <=> 3-Oxooctanoyl-CoA. (S)-3-Hydroxyoctanoyl-CoA + NAD+ <=> 3-Oxooctanoyl-CoA + NADH + H+ (R04745, EC 1.1.1.35). Catalysed by 3-hydroxyacyl-CoA dehydrogenase: MY9_3322.
20) 3-Oxooctanoyl-CoA <=> Hexanoyl-CoA + Acetyl-CoA. Hexanoyl-CoA + Acetyl-CoA <=> CoA + 3-Oxooctanoyl-CoA (R04747, EC 2.3.1.16). Catalysed by acetyl-CoA acyltransferase: MY9_3321.
21) Hexanoyl-CoA => trans-Hex-2-enoyl-CoA. Hexanoyl-CoA + FAD <=> trans-Hex-2-enoyl-CoA + FADH2 (R04751, EC 1.3.8.1). Catalysed by butyryl-CoA dehydrogenase: MY9_3801.
22) trans-Hex-2-enoyl-CoA <=> (S)-Hydroxyhexanoyl-CoA. Reaction R04749. No gene is listed for this step.
23) (S)-Hydroxyhexanoyl-CoA <=> 3-Oxohexanoyl-CoA. (S)-Hydroxyhexanoyl-CoA + NAD+ <=> 3-Oxohexanoyl-CoA + NADH + H+ (R04748, EC 1.1.1.35). Catalysed by 3-hydroxyacyl-CoA dehydrogenase: MY9_3322.
24) 3-Oxohexanoyl-CoA <=> Butanoyl-CoA + Acetyl-CoA. Acetyl-CoA + Butanoyl-CoA <=> CoA + 3-Oxohexanoyl-CoA (R01177, EC 2.3.1.16, 2.3.1.9). Catalysed by acetyl-CoA C-acetyltransferase: MY9_1137, MY9_2435; acetyl-CoA acyltransferase: MY9_3321.
25) Butanoyl-CoA <=> Crotonoyl-CoA. Butanoyl-CoA + FAD <=> FADH2 + Crotonoyl-CoA (R01175, EC 1.3.8.1). Catalysed by butyryl-CoA dehydrogenase: MY9_3801.
26) Crotonoyl-CoA <=> (S)-3-Hydroxybutanoyl-CoA. (S)-3-Hydroxybutanoyl-CoA <=> Crotonoyl-CoA + H2O (R03026, EC 4.2.1.17). Catalysed by enoyl-CoA hydratase: MY9_2844.
27) (S)-3-Hydroxybutanoyl-CoA <=> Acetoacetyl-CoA. (S)-3-Hydroxybutanoyl-CoA + NAD+ <=> Acetoacetyl-CoA + NADH + H+ (R01975, EC 1.1.1.35). Catalysed by 3-hydroxyacyl-CoA dehydrogenase: MY9_3322.
28) Acetoacetyl-CoA <=> Acetyl-CoA. 2 Acetyl-CoA <=> CoA + Acetoacetyl-CoA (R00238, EC 2.3.1.16, 2.3.1.9). Catalysed by acetyl-CoA C-acetyltransferase: MY9_1137, MY9_2435; acetyl-CoA acyltransferase: MY9_3321.

Further reactions
  Hexadecanoic acid => Palmitoyl-CoA. ATP + Hexadecanoic acid + CoA <=> AMP + Palmitoyl-CoA + Diphosphate (R01280, EC 6.2.1.3). Catalysed by long-chain-fatty-acid---CoA ligase: MY9_1128, MY9_2846.
  Hexadecanoyl-[acp] => 3-Oxostearoyl-[acp]. Hexadecanoyl-[acp] + Malonyl-[acyl-carrier protein] <=> 3-Oxostearoyl-[acp] + Acyl-carrier protein + CO2 (R07762, EC 2.3.1.179). Catalysed by 3-oxoacyl-[acyl-carrier-protein] synthase II: MY9_1235.
  3-Oxostearoyl-[acp] => (3R)-3-Hydroxyoctadecanoyl-[acyl-carrier protein]. 3-Oxostearoyl-[acp] + NADPH + H+ <=> (3R)-3-Hydroxyoctadecanoyl-[acyl-carrier protein] + NADP+ (R07763, EC 1.1.1.100). Catalysed by 3-oxoacyl-[acyl-carrier protein] reductase: MY9_1737, MY9_1834, MY9_2663, MY9_2940, MY9_3330, MY9_3407.
  (3R)-3-Hydroxyoctadecanoyl-[acyl-carrier protein] => (2E)-Octadecenoyl-[acp]. (3R)-3-Hydroxyoctadecanoyl-[acyl-carrier protein] <=> (2E)-Octadecenoyl-[acp] + H2O (R07764, EC 2.3.1.-, 4.2.1.-). Catalysed by 3-hydroxyacyl-[acyl-carrier-protein] dehydratase: MY9_3705.
  (2E)-Octadecenoyl-[acp] => Octadecanoyl-[acyl-carrier protein]. (2E)-Octadecenoyl-[acp] + NADH + H+ <=> Octadecanoyl-[acyl-carrier protein] + NAD+ (R07765, EC 1.3.1.9). Catalysed by enoyl-[acyl-carrier protein] reductase I: MY9_1277.

Name of this pathway: Fatty acid metabolism - Bacillus sp. JS
KEGG pathway bjs01212
Class: Pathway map

Modules complete in this genome
  beta-Oxidation, acyl-CoA synthesis (M00086)
  Fatty acid biosynthesis, initiation (M00082)
  Fatty acid biosynthesis, elongation (M00083)
